Lactobacillus aviarius strain UMNLAv2 (Tjmoutinho/Lactobacillus): Alanine, aspartate and glutamate metabolism
Organism: Ligilactobacillus aviarius
6 reactions and 5 genes.
The model file names no subsystems; reactions are grouped by the subsystem or pathway that their identifiers have in BiGG, VMH, KEGG or MetaCyc, so a group may be only a fragment of its pathway.

1. Carbon-dioxide:ammonia ligase (ADP-forming,carbamate-phosphorylating) (rxn00113_c), EC 6.3.4.16, 6.3.4.16-
   H2O + 2 ATP + CO2 + NH3 <=> 2 ADP + Phosphate + 3 H+ + Carbamoylphosphate  (cytosol)
   Genes: 1606__SBML_DOT4SBML_DOT__peg_._417

2. L-Aspartate:2-oxoglutarate aminotransferase (rxn00260_c), EC 2.6.1.1
   2-Oxoglutarate + L-Aspartate <=> L-Glutamate + Oxaloacetate  (cytosol)
   Genes: 1606__SBML_DOT4SBML_DOT__peg_._87

3. L-Glutamate:ammonia ligase (ADP-forming) (rxn00187_c), EC 6.3.1.2
   ATP + NH3 + L-Glutamate => ADP + Phosphate + L-Glutamine + H+  (cytosol)
   Genes: 1606__SBML_DOT4SBML_DOT__peg_._220

4. L-Glutamine amidohydrolase (rxn00189_c), EC 3.5.1.2, 3.5.1.38, 6.3.5.4
   H2O + L-Glutamine => NH3 + L-Glutamate  (cytosol)
   Genes: 1606__SBML_DOT4SBML_DOT__peg_._70

5. L-glutamate 1-carboxy-lyase (4-aminobutanoate-forming) (rxn00194_c), EC 4.1.1.15
   L-Glutamate + H+ => CO2 + GABA  (cytosol)
   Genes: 1606__SBML_DOT4SBML_DOT__peg_._722

6. L-glutamate:NAD+ oxidoreductase (transaminating) (rxn00069_c), EC 1.4.1.14
   NADH + 2-Oxoglutarate + L-Glutamine + H+ => NAD + 2 L-Glutamate  (cytosol)